Model Exported from COBRA Toolbox (emilpaulitz/PCM): Glycolysis / Gluconeogenesis
Organism: Arabidopsis thaliana
17 reactions and 64 genes.

1. 2-phospho-D-glycerate hydro-lyase (phosphoenolpyruvate-forming) (R00658), EC 4.2.1.11
   2-Phosphoglycerate ⇌ H2O, water + Phosphoenolpyruvate  (chloroplast)
   Genes: ENO1 [AT1G74030] or lcl_NC_003070.9_prot_NP_177543.1_11345

2. acetaldehyde:NAD+ oxidoreductase (R00710), EC 1.2.1.3, 1.2.1.5
   H2O, water + NAD+ + Acetaldehyde → NADH + Acetate + 2 H+, proton  (chloroplast)
   Genes: lcl_NC_003075.7_prot_NP_001329319.1_6329 or lcl_NC_003075.7_prot_NP_001329320.1_6328 or lcl_NC_003075.7_prot_NP_567962.1_6326 or lcl_NC_003075.7_prot_NP_974679.1_6327
   Note: Imported from aragem model, gpr from Uniprot

3. Acetate:CoA ligase (AMP-forming) (R00235), EC 6.2.1.1
   Adenosine 5-triphosphate + CoA + Acetate → Diphosphate, Pyrophosphate + Adenosine 5-monophosphate + [FA0705] CoA 2:0 [Acetyl coenzyme A]  (chloroplast)
   Genes: OPCL1 [AT1G20510] or lcl_NC_003076.8_prot_NP_001031974.2_5229 or lcl_NC_003076.8_prot_NP_001331094.1_5231 or lcl_NC_003076.8_prot_NP_001331095.1_5230 or lcl_NC_003076.8_prot_NP_001331096.1_5234 or lcl_NC_003076.8_prot_NP_001331097.1_5232 or lcl_NC_003076.8_prot_NP_198504.1_5233

4. pyruvate:pyruvate acetaldehydetransferase (decarboxylating); (R00006), EC 2.2.1.6
   2 Pyruvate + H+, proton → CO2, carbon dioxide + 2-Acetolactate  (chloroplast)
   Genes: CSR1 [AT3G48560] or lcl_NC_003074.8_prot_NP_190425.1_6672

5. ATP:D-fructose-6-phosphate 1-phosphotransferase (R00756), EC 2.7.1.11
   Adenosine 5-triphosphate + H+, proton + D-Fructose 6-phosphate → Adenosine 5-diphosphate + Fructose 1,6-bisphosphate  (chloroplast)
   Genes: PFK5 [AT2G22480] or PFK4 [AT5G61580] or lcl_NC_003071.7_prot_NP_850025.1_2612 or lcl_NC_003076.8_prot_NP_001032120.1_9798 or lcl_NC_003076.8_prot_NP_200966.2_9797

6. ATP:beta-D-glucose 6-phosphotransferase (R01600), EC 2.7.1.1, 2.7.1.2
   Adenosine 5-triphosphate + beta-D-Glucose ⇌ Adenosine 5-diphosphate + H+, proton + beta-D-glucose 6-phosphate  (chloroplast)
   Genes: HXK3 [AT1G47840]

7. ATP:alpha-D-glucose 6-phosphotransferase (R01786), EC 2.7.1.1, 2.7.1.2
   Adenosine 5-triphosphate + H+, proton + alpha-D-Glucose ⇌ Adenosine 5-diphosphate + alpha-D-Glucose 6-phosphate  (chloroplast)
   Genes: HXK3 [AT1G47840]

8. Pyr kinase (PyrK_h), EC 2.7.1.40
   Adenosine 5-diphosphate + Phosphoenolpyruvate + H+, proton → Adenosine 5-triphosphate + Pyruvate  (chloroplast)
   Genes: (lcl_NC_003070.9_prot_NP_564402.1_5868 and lcl_NC_003074.8_prot_NP_566720.1_4280) or (lcl_NC_003074.8_prot_NP_566720.1_4280 and lcl_NC_003076.8_prot_NP_200104.1_8164)

9. ATP:pyruvate,phosphate phosphotransferase (R00206), EC 2.7.9.1
   Adenosine 5-triphosphate + Orthophosphate + Pyruvate → Diphosphate, Pyrophosphate + Adenosine 5-monophosphate + Phosphoenolpyruvate + H+, proton  (chloroplast)
   Genes: lcl_NC_003075.7_prot_NP_001031647.1_2537 or lcl_NC_003075.7_prot_NP_001078395.1_2533 or lcl_NC_003075.7_prot_NP_001078396.1_2531 or lcl_NC_003075.7_prot_NP_001118987.1_2532 or lcl_NC_003075.7_prot_NP_001328869.1_2536 or lcl_NC_003075.7_prot_NP_193288.2_2535 or lcl_NC_003075.7_prot_NP_849391.2_2534

10. alpha-D-Glucose 1-phosphate 1,6-phosphomutase (R00959), EC 5.4.2.2
   2 H+, proton + Glucose 1-phosphate ⇌ alpha-D-Glucose 6-phosphate  (chloroplast)
   Genes: PGM [AT5G51820] or lcl_NC_003076.8_prot_NP_199995.1_7971

11. enzyme N6-(dihydrolipoyl)lysine:NAD+ oxidoreductase (R07618), EC 1.8.1.4
   NAD+ + Enzyme N6-(dihydrolipoyl)lysine ⇌ NADH + H+, proton + Enzyme N6-(lipoyl)lysine  (chloroplast)
   Genes: (lcl_NC_003070.9_prot_NP_001318983.1_2291 or lcl_NC_003070.9_prot_NP_172650.1_2292 or lcl_NC_003070.9_prot_NP_849646.1_2293) and (lcl_NC_003070.9_prot_NP_001322047.1_6858 or lcl_NC_003070.9_prot_NP_001322048.1_6859 or lcl_NC_003070.9_prot_NP_001322049.1_6857 or lcl_NC_003070.9_prot_NP_175237.1_6860 or lcl_NC_003070.9_prot_NP_849782.1_6861 or lcl_NC_003074.8_prot_NP_566570.3_3216 or lcl_NC_003074.8_prot_NP_851005.1_3215) and (lcl_NC_003070.9_prot_NP_174525.1_5871 or lcl_NC_003071.7_prot_NP_181080.1_5080) and (lcl_NC_003071.7_prot_NP_180178.1_3303 or lcl_NC_003075.7_prot_NP_001119106.1_6079 or lcl_NC_003075.7_prot_NP_195027.1_6078)

12. (S)-lactate:NAD+ oxidoreductase (R00703), EC 1.1.1.27
   NAD+ + (S)-Lactate ⇌ NADH + Pyruvate + 2 H+, proton  (chloroplast)
   Genes: Potri.003G111200 or Potri.001G122400
   Note: Evidence and GPR from Uniprot or BRENDA

13. ATP:pyruvate,water phosphotransferase (R00199), EC 2.7.9.2
   H2O, water + Adenosine 5-triphosphate + Pyruvate → Orthophosphate + Adenosine 5-monophosphate + Phosphoenolpyruvate + 2 H+, proton  (chloroplast)
   Genes: GRMZM2G412611_T01.CDS
   Note: Evidence and GPR from Uniprot or BRENDA

14. 2-(alpha-Hydroxyethyl)thiamine diphosphate:lipoamide (R03270), EC 1.2.4.1
   2-(alpha-Hydroxyethyl)thiamine diphosphate + Enzyme N6-(lipoyl)lysine ⇌ ThPP, Thiamine pyrophosphate + (R)-N6-(S8-acetyldihydrolipoyl)-L-lysine residue  (chloroplast)
   Genes: PDH-E1 ALPHA [AT1G01090] or PDH-E1 BETA [AT1G30120] or AT2G34590 or lcl_NC_003070.9_prot_NP_171617.1_27 or lcl_NC_003070.9_prot_NP_174304.1_5446 or lcl_NC_003071.7_prot_NP_181006.1_4947

15. rxn00544 (R00755), EC 4.1.1.1
   ThPP, Thiamine pyrophosphate + Acetaldehyde → 2-(alpha-Hydroxyethyl)thiamine diphosphate  (chloroplast)
   Note: Evidence and GPR from Uniprot or BRENDA

16. D-glyceraldehyde-3-phosphate aldose-ketose-isomerase (R01015), EC 5.3.1.1
   Glyceraldehyde 3-phosphate ⇌ Dihydroxyacetone phosphate  (chloroplast)
   Genes: TIM [AT2G21170] or lcl_NC_003071.7_prot_NP_001077931.1_2369 or lcl_NC_003071.7_prot_NP_001323967.1_2370 or lcl_NC_003071.7_prot_NP_179713.1_2371

17. D-phosphoglycerate 2,3-phosphomutase (R01518), EC 5.4.2.11, 5.4.2.12
   2-Phosphoglycerate ⇌ 3-Phosphoglycerate  (chloroplast)
   Genes: PGM [AT1G78050] or lcl_NC_003070.9_prot_NP_001321168.1_4178 or lcl_NC_003070.9_prot_NP_177928.2_12045 or lcl_NC_003070.9_prot_NP_564161.1_4179

Genes: CSR1, lcl_NC_003074.8_prot_NP_190425.1_6672, lcl_NC_003075.7_prot_NP_001031647.1_2537, lcl_NC_003075.7_prot_NP_001078395.1_2533, lcl_NC_003075.7_prot_NP_001078396.1_2531, lcl_NC_003075.7_prot_NP_001118987.1_2532, lcl_NC_003075.7_prot_NP_001328869.1_2536, lcl_NC_003075.7_prot_NP_193288.2_2535, lcl_NC_003075.7_prot_NP_849391.2_2534, OPCL1, lcl_NC_003076.8_prot_NP_001031974.2_5229, lcl_NC_003076.8_prot_NP_001331094.1_5231, lcl_NC_003076.8_prot_NP_001331095.1_5230, lcl_NC_003076.8_prot_NP_001331096.1_5234, lcl_NC_003076.8_prot_NP_001331097.1_5232, lcl_NC_003076.8_prot_NP_198504.1_5233, ENO1, lcl_NC_003070.9_prot_NP_177543.1_11345, PFK5, PFK4, lcl_NC_003071.7_prot_NP_850025.1_2612, lcl_NC_003076.8_prot_NP_001032120.1_9798, lcl_NC_003076.8_prot_NP_200966.2_9797, PGM, lcl_NC_003076.8_prot_NP_199995.1_7971, TIM, lcl_NC_003071.7_prot_NP_001077931.1_2369, lcl_NC_003071.7_prot_NP_001323967.1_2370, lcl_NC_003071.7_prot_NP_179713.1_2371, lcl_NC_003070.9_prot_NP_001321168.1_4178, lcl_NC_003070.9_prot_NP_177928.2_12045, lcl_NC_003070.9_prot_NP_564161.1_4179, HXK3, PDH-E1 ALPHA, PDH-E1 BETA, AT2G34590, lcl_NC_003070.9_prot_NP_171617.1_27, lcl_NC_003070.9_prot_NP_174304.1_5446, lcl_NC_003071.7_prot_NP_181006.1_4947, lcl_NC_003070.9_prot_NP_001318983.1_2291, lcl_NC_003070.9_prot_NP_172650.1_2292, lcl_NC_003070.9_prot_NP_849646.1_2293, lcl_NC_003070.9_prot_NP_001322047.1_6858, lcl_NC_003070.9_prot_NP_001322048.1_6859, lcl_NC_003070.9_prot_NP_001322049.1_6857, lcl_NC_003070.9_prot_NP_175237.1_6860, lcl_NC_003070.9_prot_NP_849782.1_6861, lcl_NC_003074.8_prot_NP_566570.3_3216, lcl_NC_003074.8_prot_NP_851005.1_3215, lcl_NC_003070.9_prot_NP_174525.1_5871, lcl_NC_003071.7_prot_NP_181080.1_5080, lcl_NC_003071.7_prot_NP_180178.1_3303, lcl_NC_003075.7_prot_NP_001119106.1_6079, lcl_NC_003075.7_prot_NP_195027.1_6078, lcl_NC_003070.9_prot_NP_564402.1_5868, lcl_NC_003074.8_prot_NP_566720.1_4280, lcl_NC_003076.8_prot_NP_200104.1_8164, lcl_NC_003075.7_prot_NP_001329319.1_6329, lcl_NC_003075.7_prot_NP_001329320.1_6328, lcl_NC_003075.7_prot_NP_567962.1_6326, lcl_NC_003075.7_prot_NP_974679.1_6327, GRMZM2G412611_T01.CDS, Potri.003G111200, Potri.001G122400